One subsystem of blankName (saracardoso/Metabolic_Models), a genome-scale metabolic model of Homo sapiens: 29 reactions and 61 genes.

reaction | equation | compartment | EC | gene rule | PMID
MAR02439 | linoleate + O2 → 11-HpODE | cytosol | 1.13.11.45 | - | 11686005
MAR02440 | linoleate + O2 → 13(S)-HPODE | cytosol | 1.13.11.12, 1.13.11.33 | ALOX15 or ALOX15B | - Closed in the default model.
MAR02441 | 13(S)-HPODE + H+ + NADPH → 13(S)-HODE + H2O + NADP+ | cytosol | 1.11.1.9 | GPX7 or PRDX6 or GPX8 or GPX4 or GPX2 or GPX6 or GPX3 or GPX5 or GPX1 | -
MAR02442 | 13(S)-HPODE + H2O ⇌ 4-hydroperoxy-2-nonenal + nonanoic acid | cytosol | - | - | 11408659, 11686005
MAR02453 | 4-hydroperoxy-2-nonenal ⇌ 4-oxo-2-nonenal + H2O | cytosol | - | - | 11408659, 11686005
MAR02451 | 1-hydroperoxy-8-carboxyoctyl-3,4-epoxynon-(2E)-enyl-ether ⇌ 4-oxo-2-nonenal + azelaic acid + 3 H+ | cytosol | - | - | 11686005, 11408659
MAR02452 | 1-hydroperoxy-8-carboxyoctyl-3,4-epoxynon-(2E)-enyl-ether ⇌ 3,4-epoxynonanal + azelaic acid + H+ | cytosol | - | - | 11686005, 11408659
MAR02454 | 3,4-epoxynonanal ⇌ 4-hydroxy-2-nonenal | cytosol | - | - | 11686005, 11408659
MAR02443 | 13(S)-HPODE + ferricytochrome C + H+ ⇌ 13-oxy-radical-octadecadienoate + ferrocytochrome C + H2O | cytosol | - | - | -
MAR02445 | 12,13-epoxylinoleic acid-radical ⇌ 13-oxy-radical-octadecadienoate | cytosol | - | - | 11742529
MAR02447 | 12,13-epoxy-9-alkoxy-(10E)-octadecenoate + ferricytochrome C + H2O ⇌ 12,13-epoxy-9-hydroperoxy-(10E)-octadecenoate + ferrocytochrome C + H+ | cytosol | - | - | -
MAR02446 | 12,13-epoxy-9-hydroperoxy-(10E)-octadecenoate + monodehydroascorbate ⇌ 12,13-epoxylinoleic acid-radical + ascorbate + O2 | cytosol | - | - | 11742529
MAR02455 | H+ + linoleate + NADPH + O2 → 9(10)-EpOME + H2O + NADP+ | cytosol | 1.14.14.1 | CYP3A43 or CYP2D6 or CYP3A5 or CYP2C18 or CYP2E1 or CYP2J2 or CYP19A1 or CYP1B1 or CYP2C9 or CYP2C8 or CYP1A1 or CYP1A2 or CYP4B1 or CYP2U1 or CYP3A4 or CYP3A7 or CYP2C19 or CYP2S1 or CYP4F11 or CYP4Z1 or CYP4F12 or CYP4X1 or CYP4F8 or CYP2B6 or CYP2F1 or CYP2A13 or CYP2A7 or CYP2A6 | - Closed in the default model.
MAR02459 | 9(10)-EpOME + H2O ⇌ 9,10-hydroxyoctadec-12(Z)-enoate | cytosol | 3.3.2.9, 3.3.2.10 | EPHX2 or EPHX1 | 10933884
MAR02463 | 10-hydroxy-octadec-(12Z)-enoate-9-beta-D-glucuronide + H+ + UDP ⇌ 9,10-hydroxyoctadec-12(Z)-enoate + UDP-glucuronate | cytosol | 2.4.1.17 | UGT2B10 or UGT2A3 or UGT2B28 or UGT3A1 or UGT2B4 or UGT1A6 or UGT3A2 or UGT2B7 or UGT2A1 or UGT2B15 or UGT2B17 or UGT2B11 or UGT1A5 or UGT1A9 or UGT1A1 or UGT1A8 or UGT1A10 or UGT1A3 or UGT1A7 or UGT1A4 | 10933884
MAR02467 | 12,13-hydroxyoctadec-9(z)-enoate + UDP-glucuronate ⇌ 12-hydroxy-13-O-D-glucuronoside-octadec-(9Z)-enoate + H+ + UDP | cytosol | 2.4.1.17 | UGT2B10 or UGT2A3 or UGT2B28 or UGT3A1 or UGT2B4 or UGT1A6 or UGT3A2 or UGT2B7 or UGT2A1 or UGT2B15 or UGT2B17 or UGT2B11 or UGT1A5 or UGT1A9 or UGT1A1 or UGT1A8 or UGT1A10 or UGT1A3 or UGT1A7 or UGT1A4 | 10933884
MAR02469 | 12,13-hydroxyoctadec-9(z)-enoate + UDP-glucuronate ⇌ 12-O-D-glucuronoside-13-hydroxyoctadec-(9Z)-enoate + H+ + UDP | cytosol | 2.4.1.17 | UGT2B10 or UGT2A3 or UGT2B28 or UGT3A1 or UGT2B4 or UGT1A6 or UGT3A2 or UGT2B7 or UGT2A1 or UGT2B15 or UGT2B17 or UGT2B11 or UGT1A5 or UGT1A9 or UGT1A1 or UGT1A8 or UGT1A10 or UGT1A3 or UGT1A7 or UGT1A4 | 10933884
MAR02456 | H+ + linoleate + NADPH + O2 → 9(10)-EpOME + H2O + NADP+ | endoplasmic reticulum | 1.14.14.1 | CYP3A43 or CYP2D6 or CYP3A5 or CYP2C18 or CYP2E1 or CYP2J2 or CYP19A1 or CYP1B1 or CYP2C9 or CYP2C8 or CYP1A1 or CYP1A2 or CYP4B1 or CYP2U1 or CYP3A4 or CYP3A7 or CYP2C19 or CYP2S1 or CYP4F11 or CYP4Z1 or CYP4F12 or CYP4X1 or CYP4F8 or CYP2B6 or CYP2F1 or CYP2A13 or CYP2A7 or CYP2A6 | -
MAR02460 | 9(10)-EpOME + H2O ⇌ 9,10-hydroxyoctadec-12(Z)-enoate | endoplasmic reticulum | 3.3.2.9, 3.3.2.10 | EPHX2 or EPHX1 | 10933884
MAR02464 | 9,10-hydroxyoctadec-12(Z)-enoate + UDP-glucuronate → 10-hydroxy-octadec-(12Z)-enoate-9-beta-D-glucuronide + H+ + UDP | endoplasmic reticulum | 2.4.1.17 | UGT2B10 or UGT2A3 or UGT2B28 or UGT3A1 or UGT2B4 or UGT1A6 or UGT3A2 or UGT2B7 or UGT2A1 or UGT2B15 or UGT2B17 or UGT2B11 or UGT1A5 or UGT1A9 or UGT1A1 or UGT1A8 or UGT1A10 or UGT1A3 or UGT1A7 or UGT1A4 | 10933884
MAR02457 | H+ + linoleate + NADPH + O2 → 12(13)-EpOME + H2O + NADP+ | cytosol | 1.14.14.1 | CYP3A43 or CYP2D6 or CYP3A5 or CYP2C18 or CYP2E1 or CYP2J2 or CYP19A1 or CYP1B1 or CYP2C9 or CYP2C8 or CYP1A1 or CYP1A2 or CYP4B1 or CYP2U1 or CYP3A4 or CYP3A7 or CYP2C19 or CYP2S1 or CYP4F11 or CYP4Z1 or CYP4F12 or CYP4X1 or CYP4F8 or CYP2B6 or CYP2F1 or CYP2A13 or CYP2A7 or CYP2A6 | - Closed in the default model.
MAR02465 | 12(13)-EpOME + H2O ⇌ 12,13-hydroxyoctadec-9(z)-enoate | cytosol | 3.3.2.9, 3.3.2.10 | EPHX2 or EPHX1 | 10933884
MAR02458 | H+ + linoleate + NADPH + O2 → 12(13)-EpOME + H2O + NADP+ | endoplasmic reticulum | 1.14.14.1 | CYP3A43 or CYP2D6 or CYP3A5 or CYP2C18 or CYP2E1 or CYP2J2 or CYP19A1 or CYP1B1 or CYP2C9 or CYP2C8 or CYP1A1 or CYP1A2 or CYP4B1 or CYP2U1 or CYP3A4 or CYP3A7 or CYP2C19 or CYP2S1 or CYP4F11 or CYP4Z1 or CYP4F12 or CYP4X1 or CYP4F8 or CYP2B6 or CYP2F1 or CYP2A13 or CYP2A7 or CYP2A6 | -
MAR02466 | 12(13)-EpOME + H2O ⇌ 12,13-hydroxyoctadec-9(z)-enoate | endoplasmic reticulum | 3.3.2.9, 3.3.2.10 | EPHX2 or EPHX1 | 10933884
MAR02468 | 12,13-hydroxyoctadec-9(z)-enoate + UDP-glucuronate → 12-hydroxy-13-O-D-glucuronoside-octadec-(9Z)-enoate + H+ + UDP | endoplasmic reticulum | 2.4.1.17 | UGT2B10 or UGT2A3 or UGT2B28 or UGT3A1 or UGT2B4 or UGT1A6 or UGT3A2 or UGT2B7 or UGT2A1 or UGT2B15 or UGT2B17 or UGT2B11 or UGT1A5 or UGT1A9 or UGT1A1 or UGT1A8 or UGT1A10 or UGT1A3 or UGT1A7 or UGT1A4 | 10933884
MAR02470 | 12,13-hydroxyoctadec-9(z)-enoate + UDP-glucuronate → 12-O-D-glucuronoside-13-hydroxyoctadec-(9Z)-enoate + H+ + UDP | endoplasmic reticulum | 2.4.1.17 | UGT2B10 or UGT2A3 or UGT2B28 or UGT3A1 or UGT2B4 or UGT1A6 or UGT3A2 or UGT2B7 or UGT2A1 or UGT2B15 or UGT2B17 or UGT2B11 or UGT1A5 or UGT1A9 or UGT1A1 or UGT1A8 or UGT1A10 or UGT1A3 or UGT1A7 or UGT1A4 | 10933884
MAR02449 | 12,13-epoxy-9-alkoxy-(10E)-octadecenoate + H2O → 9,10-12,13-diepoxy-octadecanoate + hydroxide | cytosol | - | - | 11686005, 11408659
MAR02450 | 9,10-12,13-diepoxy-octadecanoate + O2 → 1-hydroperoxy-8-carboxyoctyl-3,4-epoxynon-(2E)-enyl-ether | cytosol | - | - | 11686005, 11408659
RE3410C | 9,10-12,13-diepoxy-octadecanoate → 12,13-epoxy-9-alkoxy-(10E)-octadecenoate + H+ | cytosol | 4.2.1.17 | - | 11408659, 11686005 Closed in the default model.

Subsystem: Linoleate metabolism